De Novo Triacylglycerol Biosynthesis TG(18:4(6Z,9Z,12Z,15Z)/16:0/20:5(5Z,8Z,11Z,14Z,17Z)) (SMP0157959, PW159628)

Organism: Bos taurus
Category: Metabolite Pathway / Metabolic
Propagated by homology from SMP0025780

Description:
A triglyceride (TG, triacylglycerol, TAG, or triacylglyceride) is an ester derived from glycerol and three fatty acids. Triglycerides are the main constituents of body fat in humans and other animals, as well as vegetable fat. They are also present in the blood to enable the bidirectional transference of adipose fat and blood glucose from the liver, and are a major component of human skin oils. (Wikipedia) De novo biosynthesis of triglycerides is also known as the phosphatidic acid pathway, and it is mainly associated with the liver and adipose tissue. All membrane-localized enzymes are coloured dark green in the image. First, dihydroxyacetone phosphate (or glycerone phosphate) from glycolysis is used by the cytosolic enzyme glycerol-3-phosphate dehydrogenase [NAD(+)] to synthesize sn-glycerol 3-phosphate. Second, the mitochondrial outer membrane enzyme glycerol-3-phosphate acyltransferase esterifies an acyl-group to the sn-1 position of sn-glycerol 3-phosphate to form 1-acyl-sn-glycerol 3-phosphate (lysophosphatidic acid or LPA). The next three steps are localized to the endoplasmic reticulum membrane. The enzyme 1-acyl-sn-glycerol-3-phosphate acyltransferase converts LPA into phosphatidic acid (1,2-diacyl-sn-glycerol 3-phosphate) by esterifying an acyl-group to the sn-2 position of the glycerol backbone. Next, magnesium-dependent phosphatidate phosphatase catalyzes the conversion of phosphatidic acid into diacylglycerol. Last, the enzyme diacylglycerol O-acyltransferase synthesizes triacylglycerol from diacylglycerol and a fatty acyl-CoA.

Reactions among these elements:
1. PA(18:4(6Z,9Z,12Z,15Z)/16:0) + Water => DG(18:4(6Z,9Z,12Z,15Z)/16:0/0:0) + Phosphate; catalysed by Phosphatidate phosphatase
2. DG(18:4(6Z,9Z,12Z,15Z)/16:0/0:0) + Eicosapentaenoyl-CoA => TG(18:4(6Z,9Z,12Z,15Z)/16:0/20:5(5Z,8Z,11Z,14Z,17Z)) + Coenzyme A; catalysed by Diacylglycerol O-acyltransferase
3. Dihydroxyacetone phosphate + NADH => Glycerol 3-phosphate + NAD; catalysed by Glycerol-3-phosphate dehydrogenase [NAD(+)], cytoplasmic (GPD1)
4. Stearidonoyl-CoA + Glycerol 3-phosphate => Coenzyme A + LysoPA(18:4(6Z,9Z,12Z,15Z)/0:0); catalysed by Glycerol-3-phosphate acyltransferase (GNPAT)

Proteins:
Glycerol-3-phosphate dehydrogenase [NAD(+)], cytoplasmic (GPD1, Q5EA88)

Metabolites:
Coenzyme A; DG(18:4(6Z,9Z,12Z,15Z)/16:0/0:0); Dihydroxyacetone phosphate; Eicosapentaenoyl-CoA; Glycerol 3-phosphate; Hydrogen Ion; LysoPA(18:4(6Z,9Z,12Z,15Z)/0:0); NAD; NADH; PA(18:4(6Z,9Z,12Z,15Z)/16:0); Phosphate; Stearidonoyl-CoA; TG(18:4(6Z,9Z,12Z,15Z)/16:0/20:5(5Z,8Z,11Z,14Z,17Z)); Water

References:
PMID 16305752, PMID 16276094, PMID 11860120, PMID 19393038, PMID 11827942, PMID 12077321